filtered-Reactions.tbl (DriesClose/Validation-PaRMMoSaHN): neolinustatin bioactivation
Organism: an organism or community that the file does not name
15 reactions and 8 genes.

- H2O + CELB => 2 beta-D-Glucose in the cytosol. cellobiose glucohydrolase (EC 3.2.1.21), encoded by MAHDIM_01490 or MAHDIM_02715 or MAHDIM_03345 or MAHDIM_04840 or MAHDIM_07670 or MAHDIM_07930 or MAHDIM_08090 or MAHDIM_09415.
- H2O + CELB => 2 D-Glucose in the cytosol. cellobiose glucohydrolase (EC 3.2.1.21), encoded by MAHDIM_01490 or MAHDIM_02715 or MAHDIM_03345 or MAHDIM_04840 or MAHDIM_07670 or MAHDIM_07930 or MAHDIM_08090 or MAHDIM_09415.
- H2O + alpha-Methyl-D-glucoside <=> D-Glucose + Methanol in the cytosol. beta-glucosidase (methyl-alpha-D-glucoside) (EC 3.2.1.21), encoded by MAHDIM_01490 or MAHDIM_02715 or MAHDIM_03345 or MAHDIM_04840 or MAHDIM_07670 or MAHDIM_07930 or MAHDIM_08090 or MAHDIM_09415.
- H2O + beta-Methylglucoside <=> D-Glucose + Methanol in the cytosol. beta-glucosidase (EC 3.2.1.21), encoded by MAHDIM_01490 or MAHDIM_02715 or MAHDIM_03345 or MAHDIM_04840 or MAHDIM_07670 or MAHDIM_07930 or MAHDIM_08090 or MAHDIM_09415.
- H2O + beta-D-Glucosyl-2-coumarinate => D-Glucose + 2-Coumarinate in the cytosol. beta-D-Glucosyl-2-coumarinate glucohydrolase (EC 3.2.1.21), encoded by MAHDIM_01490 or MAHDIM_02715 or MAHDIM_03345 or MAHDIM_04840 or MAHDIM_07670 or MAHDIM_07930 or MAHDIM_08090 or MAHDIM_09415.
- H2O + D-Glucoside => D-Glucose + ROH in the cytosol. D-Glucoside glucohydrolase (EC 3.2.1.21), encoded by MAHDIM_01490 or MAHDIM_02715 or MAHDIM_03345 or MAHDIM_04840 or MAHDIM_07670 or MAHDIM_07930 or MAHDIM_08090 or MAHDIM_09415.
- H2O + Cyanoglycoside => D-Glucose + Cyanohydrin in the cytosol. Cyanoglycoside glucohydrolase (EC 3.2.1.21), encoded by MAHDIM_01490 or MAHDIM_02715 or MAHDIM_03345 or MAHDIM_04840 or MAHDIM_07670 or MAHDIM_07930 or MAHDIM_08090 or MAHDIM_09415.
- H2O + beta-Cellobiose => 2 beta-D-Glucose in the cytosol. cellobiose glucohydrolase (EC 3.2.1.21), encoded by MAHDIM_01490 or MAHDIM_02715 or MAHDIM_03345 or MAHDIM_04840 or MAHDIM_07670 or MAHDIM_07930 or MAHDIM_08090 or MAHDIM_09415.
- H2O + alpha-Cellobiose => 2 ALPHA-D-GLUCOSE in the cytosol. cellobiose glucohydrolase (EC 3.2.1.21), encoded by MAHDIM_01490 or MAHDIM_02715 or MAHDIM_03345 or MAHDIM_04840 or MAHDIM_07670 or MAHDIM_07930 or MAHDIM_08090 or MAHDIM_09415.
- H2O + Cyanoglycoside => beta-D-Glucose + Cyanohydrin in the cytosol. Cyanoglycoside glucohydrolase (EC 3.2.1.21), encoded by MAHDIM_01490 or MAHDIM_02715 or MAHDIM_03345 or MAHDIM_04840 or MAHDIM_07670 or MAHDIM_07930 or MAHDIM_08090 or MAHDIM_09415.
- H2O + Cyanoglycoside => Cyanohydrin + ALPHA-D-GLUCOSE in the cytosol. Cyanoglycoside glucohydrolase (EC 3.2.1.21), encoded by MAHDIM_01490 or MAHDIM_02715 or MAHDIM_03345 or MAHDIM_04840 or MAHDIM_07670 or MAHDIM_07930 or MAHDIM_08090 or MAHDIM_09415.
- H2O + beta-D-Glucosyl-2-coumarinate => beta-D-Glucose + 2-Coumarinate in the cytosol. beta-D-Glucosyl-2-coumarinate glucohydrolase (EC 3.2.1.21), encoded by MAHDIM_01490 or MAHDIM_02715 or MAHDIM_03345 or MAHDIM_04840 or MAHDIM_07670 or MAHDIM_07930 or MAHDIM_08090 or MAHDIM_09415.
- H2O + beta-D-Glucosyl-2-coumarinate => 2-Coumarinate + ALPHA-D-GLUCOSE in the cytosol. beta-D-Glucosyl-2-coumarinate glucohydrolase (EC 3.2.1.21), encoded by MAHDIM_01490 or MAHDIM_02715 or MAHDIM_03345 or MAHDIM_04840 or MAHDIM_07670 or MAHDIM_07930 or MAHDIM_08090 or MAHDIM_09415.
- H2O + Cellulose => beta-D-Glucose in the cytosol. 1,4-beta-D-Glucan glucohydrolase (EC 3.2.1.21), encoded by MAHDIM_01490 or MAHDIM_02715 or MAHDIM_03345 or MAHDIM_04840 or MAHDIM_07670 or MAHDIM_07930 or MAHDIM_08090 or MAHDIM_09415.
- 499 H2O + Cellulose-e0 => 500 D-Glucose in the extracellular space. Extracellular cellulose degradation (EC 3.2.1.21), encoded by MAHDIM_01490 or MAHDIM_02715 or MAHDIM_03345 or MAHDIM_04840 or MAHDIM_07670 or MAHDIM_07930 or MAHDIM_08090 or MAHDIM_09415.

Genes: MAHDIM_01490, MAHDIM_02715, MAHDIM_03345, MAHDIM_04840, MAHDIM_07670, MAHDIM_07930, MAHDIM_08090, MAHDIM_09415